315405.0 (lanl/friendlyNets): Glyoxylate and dicarboxylate metabolism
Organism: Streptococcus gallolyticus
3 reactions and 3 genes.
The model file names no subsystems; reactions are grouped by the subsystem or pathway that their identifiers have in BiGG, VMH, KEGG or MetaCyc, so a group may be only a fragment of its pathway.

1. 4-hydroxy-2-oxoglutarate glyoxylate-lyase (pyruvate-forming), EC 4.1.3.16, 4.1.3.42
   4-Hydroxy-2-oxoglutarate <-> Glyoxalate + Pyruvate  (cytosol)
   Genes: (QIX73336.1 or QIX74336.1) and (QIX73336.1 or QIX74336.1)

2. 2-Phosphoglycolate phosphohydrolase, EC 3.1.3.18
   2-Phosphoglycolate + H2O -> Glycolate + Phosphate  (cytosol)
   Genes: QIX73435.1

3. Glycolate:NAD+ oxidoreductase, EC 1.1.1.26, 1.1.1.29, 1.1.99.14
   NAD + Glycolate -> NADH + Glyoxalate + H+  (cytosol)

Genes: QIX73336.1, QIX74336.1, QIX73435.1